AGORA2 Staphylococcus aureus M0408: Phenylalanine metabolism
Organism: Staphylococcus aureus M0408
11 reactions and 12 genes.

reaction | equation | compartment | EC | gene rule | PMID
DDPA: 3-deoxy-D-arabino-heptulosonate 7-phosphate synthetase | D-Erythrose 4-phosphate + H2O + Phosphoenolpyruvate -> 2-Dehydro-3-deoxy-D-arabino-heptonate 7-phosphate + phosphate | cytosol | 4.1.2.15 | unknown genes and SYY_RS11675 | -
DHQS: 3-dehydroquinate synthase | 2-Dehydro-3-deoxy-D-arabino-heptonate 7-phosphate -> 3-Dehydroquinate + phosphate | cytosol | 4.2.3.4 | SYY_RS13065 | -
DHQTi: 3-dehydroquinate dehydratase, irreversible | 3-Dehydroquinate -> 3-Dehydroshikimate + H2O | cytosol | 4.2.1.10 | SYY_RS16035 | -
SHK3Dr: shikimate dehydrogenase | 3-Dehydroshikimate + H+ + NADPH <-> NADP+ + Shikimate | cytosol | 1.1.1.25 | SYY_RS12325 | -
SHKK: shikimate kinase | ATP + Shikimate -> ADP + H+ + Shikimate 5-phosphate | cytosol | 2.7.1.71 | 1157028.3.1679_1.peg | -
PSCVT: 3-phosphoshikimate 1-carboxyvinyltransferase | Phosphoenolpyruvate + Shikimate 5-phosphate <-> 5-O-(1-Carboxyvinyl)-3-phosphoshikimate + phosphate | cytosol | 2.5.1.19 | 1157028.3.1776_6.peg | -
CHORS: chorismate synthase | 5-O-(1-Carboxyvinyl)-3-phosphoshikimate -> chorismate + phosphate | cytosol | 4.2.3.5 | 1157028.3.1774.peg | -
CHORM: chorismate mutase | chorismate -> Prephenate | cytosol | 5.4.99.5 | 1157028.3.1490_10.peg | -
LARGNAT: L-arogenate:2-oxoglutarate aminotransferase | L-Arogenate + Oxaloacetate <-> L-aspartate + Prephenate | cytosol | 2.6.1.57 | 1157028.3.1212_21.peg or 1157028.3.2471_17.peg or 1157028.3.939_21.peg | -
PPNDH: prephenate dehydratase | H+ + Prephenate -> CO2 + H2O + keto-phenylpyruvate | cytosol | 4.2.1.51 | 1157028.3.1233_13.peg | -
PHETA1: Phenylalanine Transaminase | 2-Oxoglutarate + L-phenylalanine <-> L-glutamate + keto-phenylpyruvate | cytosol | 2.6.1.1, 2.6.1.42, 2.6.1.5, 2.6.1.57, 2.6.1.58, 2.6.1.9 | 1157028.3.1212_21.peg or 1157028.3.2471_17.peg or 1157028.3.939_21.peg | -